One subsystem of Lactobacillus plantarum strain PC520 (Tjmoutinho/Lactobacillus), a genome-scale metabolic model of Lactiplantibacillus plantarum: 16 reactions and 13 genes.
The model file names no subsystems; reactions are grouped by the subsystem or pathway that their identifiers have in BiGG, VMH, KEGG or MetaCyc, so a group may be only a fragment of its pathway.

1. ATP:shikimate 3-phosphotransferase, EC 2.7.1.71
   ATP + Shikimate ⇌ ADP + H+ + 3-phosphoshikimate  (cytosol)
   Genes: 1590_._601_._peg_._2256

2. Phosphoenolpyruvate:3-phosphoshikimate 5-O-(1-carboxyvinyl)-transferase, EC 2.5.1.19
   Phosphoenolpyruvate + 3-phosphoshikimate → Phosphate + 5-O--1-Carboxyvinyl-3-phosphoshikimate  (cytosol)

3. 5-O-(1-Carboxyvinyl)-3-phosphoshikimate phosphate-lyase (chorismate-forming), EC 4.2.3.5
   5-O--1-Carboxyvinyl-3-phosphoshikimate → Phosphate + Chorismate  (cytosol)
   Genes: 1590_._601_._peg_._2260

4. Chorismate pyruvate-lyase (amino-accepting), EC 4.1.3.27
   L-Glutamine + Chorismate → Pyruvate + L-Glutamate + H+ + Anthranilate  (cytosol)
   Genes: 1590_._601_._peg_._1931

5. N-(5-Phospho-D-ribosyl)anthranilate:pyrophosphate phosphoribosyl-transferase, EC 2.4.2.18
   Anthranilate + PRPP → PPi + H+ + N-5-phosphoribosyl-anthranilate  (cytosol)
   Genes: 1590_._601_._peg_._1933

6. N-(5-Phospho-beta-D-ribosyl)anthranilate ketol-isomerase, EC 5.3.1.24
   N-5-phosphoribosyl-anthranilate ⇌ 1-(2-carboxyphenylamino)-1-deoxyribulose 5-phosphate  (cytosol)
   Genes: 1590_._601_._peg_._1935

7. 1-(2-Carboxyphenylamino)-1-deoxy-D-ribulose-5-phosphate carboxy-lyase(cyclizing), EC 4.1.1.48
   H+ + 1-(2-carboxyphenylamino)-1-deoxyribulose 5-phosphate → H2O + CO2 + Indoleglycerol phosphate  (cytosol)
   Genes: 1590_._601_._peg_._1934

8. (1S,2R)-1-C-(indol-3-yl)glycerol 3-phosphate D-glyceraldehyde-3-phosphate-lyase, EC 4.1.2.8, 4.2.1.20
   Indoleglycerol phosphate ⇌ Glyceraldehyde3-phosphate + indol  (cytosol)
   Genes: 1590_._601_._peg_._1936 and 1590_._601_._peg_._1937

9. L-serine hydro-lyase (adding indole; L-tryptophan-forming), EC 4.2.1.122, 4.2.1.20
   L-Serine + indol → H2O + L-Tryptophan  (cytosol)
   Genes: 1590_._601_._peg_._1936 and 1590_._601_._peg_._1937

10. chorismate pyruvate-lyase (amino-accepting; anthranilate-forming), EC 4.1.3.27
   NH3 + Chorismate → H2O + Pyruvate + H+ + Anthranilate  (cytosol)
   Genes: 1590_._601_._peg_._1931

11. Prephenate:NAD+ oxidoreductase(decarboxylating), EC 1.3.1.12
   NAD + Prephenate → NADH + CO2 + p-hydroxyphenylpyruvate  (cytosol)
   Genes: 1590_._601_._peg_._2257

12. Prephenate:NADP+ oxidoreductase(decarboxylating), EC 1.3.1.13
   NADP + Prephenate → NADPH + CO2 + p-hydroxyphenylpyruvate  (cytosol)
   Genes: 1590_._601_._peg_._2257

13. Shikimate:NADP+ 3-oxidoreductase, EC 1.1.1.25, 1.1.1.282
   NADP + Shikimate ⇌ NADPH + H+ + 3-Dehydroshikimate  (cytosol)
   Genes: 1590_._601_._peg_._179

14. Phosphoenolpyruvate:D-erythrose-4-phosphate C-(1-carboxyvinyl)transferase (phosphate hydrolysing, 2-carboxy-2-oxoethyl-forming), EC 2.5.1.54, 4.1.2.15
   H2O + Phosphoenolpyruvate + D-Erythrose4-phosphate → Phosphate + DAHP  (cytosol)
   Genes: 1590_._601_._peg_._1340

15. 2-Dehydro-3-deoxy-D-arabino-heptonate 7-phosphate phosphate-lyase (cyclyzing), EC 4.2.3.4
   DAHP → Phosphate + 5-Dehydroquinate  (cytosol)
   Genes: 1590_._601_._peg_._1341

16. 3-Dehydroquinate hydro-lyase, EC 4.2.1.10
   5-Dehydroquinate → H2O + 3-Dehydroshikimate  (cytosol)
   Genes: 1590_._601_._peg_._177

Subsystem: Phenylalanine, tyrosine and tryptophan biosynthesis